A KEGG organism pathway
Organism: Arthrobacter sp. 24S4-2 (Prokaryotes > Bacteria > Actinomycetota > Arthrobacter)
Genes are placed on KEGG's reference pathway by orthology. The organism may not use every step.
Only part of this genome's gene assignments is listed here. (part 2 of 3)

## Reaction sequence 27 (genes listed for only part of it)
3) GMP <=> GDP. Reaction R00332.
4) GDP <=> GTP. ATP + GDP <=> ADP + GTP (R00330, EC 2.7.4.6). Catalysed by nucleoside-diphosphate kinase: FCN77_15780.

## Reaction sequence 28 (genes listed for only part of it)
1) Acetyl-CoA + Oxaloacetate <=> Citrate. Citrate + CoA <=> Acetyl-CoA + H2O + Oxaloacetate (R00351, EC 2.3.3.1, 2.3.3.5). Catalysed by citrate synthase: FCN77_18035; 2-methylcitrate synthase: FCN77_08590.
2) Citrate <=> cis-Aconitate. Reaction R01325.
3) cis-Aconitate <=> Isocitrate. Reaction R01900.
4) Isocitrate <=> Glyoxylate. Isocitrate <=> Succinate + Glyoxylate (R00479, EC 4.1.3.1). Catalysed by isocitrate/methylisocitrate lyase: aceA.
5) Acetyl-CoA + Glyoxylate <=> (S)-Malate. (S)-Malate + CoA <=> Acetyl-CoA + H2O + Glyoxylate (R00472, EC 2.3.3.9). Catalysed by malate synthase: FCN77_03340.
6) (S)-Malate <=> Oxaloacetate. Reaction R00342.

## Reaction sequence 29 (genes listed for only part of it)
1) L-Aspartate <=> Iminoaspartate. Reaction R00481 or R07410 or R07407.
2) Iminoaspartate <=> Quinolinate. Quinolinate + 2 H2O + Orthophosphate <=> Iminoaspartate + Glycerone phosphate (R04292, EC 2.5.1.72). Catalysed by quinolinate synthase: nadA (FCN77_16735).
3) Quinolinate <=> Nicotinate D-ribonucleotide. Nicotinate D-ribonucleotide + Diphosphate + CO2 <=> Quinolinate + 5-Phospho-alpha-D-ribose 1-diphosphate (R03348, EC 2.4.2.19). Catalysed by nicotinate-nucleotide pyrophosphorylase (carboxylating): FCN77_16725.
4) Nicotinate D-ribonucleotide <=> Deamino-NAD+. Reaction R03005.
5) Deamino-NAD+ <=> NAD+. ATP + Deamino-NAD+ + Ammonia <=> AMP + Diphosphate + NAD+ (R00189, EC 6.3.1.5). Catalysed by NAD+ synthase: nadE (FCN77_02890).

## Reaction sequence 30 (genes listed for only part of it)
1) L-Aspartate <=> 4-Phospho-L-aspartate. Reaction R00480.
2) 4-Phospho-L-aspartate <=> L-Aspartate 4-semialdehyde. L-Aspartate 4-semialdehyde + Orthophosphate + NADP+ <=> 4-Phospho-L-aspartate + NADPH + H+ (R02291, EC 1.2.1.11). Catalysed by aspartate-semialdehyde dehydrogenase: asd (FCN77_19250).
3) L-Aspartate 4-semialdehyde <=> L-Homoserine. Reaction R01773 or R01775.
4) L-Homoserine <=> O-Phospho-L-homoserine. ATP + L-Homoserine <=> ADP + O-Phospho-L-homoserine (R01771, EC 2.7.1.39). Catalysed by homoserine kinase: FCN77_17055.
5) O-Phospho-L-homoserine <=> L-Threonine. O-Phospho-L-homoserine + H2O <=> L-Threonine + Orthophosphate (R01466, EC 4.2.3.1). Catalysed by threonine synthase: FCN77_17060.

## Reaction sequence 31 (genes listed for only part of it)
1) Pyruvate <=> (R)-2-Methylmalate. Reaction R07399.
2) (R)-2-Methylmalate <=> 2-Methylmaleate. (R)-2-Methylmalate <=> 2-Methylmaleate + H2O (R03896, EC 4.2.1.35). Catalysed by 3-isopropylmalate/(R)-2-methylmalate dehydratase large subunit: leuC; 3-isopropylmalate/(R)-2-methylmalate dehydratase small subunit: leuD.
3) 2-Methylmaleate <=> D-erythro-3-Methylmalate. 2-Methylmaleate + H2O <=> D-erythro-3-Methylmalate (R03898, EC 4.2.1.35). Catalysed by 3-isopropylmalate/(R)-2-methylmalate dehydratase large subunit: leuC; 3-isopropylmalate/(R)-2-methylmalate dehydratase small subunit: leuD.
4) D-erythro-3-Methylmalate <=> 2-Oxobutanoate. 2-Oxobutanoate + CO2 + NADH + H+ <=> D-erythro-3-Methylmalate + NAD+ (R00994, EC 1.1.1.85). Catalysed by 3-isopropylmalate dehydrogenase: FCN77_16575.

## Reaction sequence 32 (genes listed for only part of it)
1) D-Galactose <=> alpha-D-Galactose (R10619, EC 5.1.3.3). Catalysed by aldose 1-epimerase: FCN77_06770.
2) alpha-D-Galactose <=> alpha-D-Galactose 1-phosphate. Reaction R01092.
3) alpha-D-Galactose 1-phosphate + UDP-glucose <=> UDP-alpha-D-galactose + D-Glucose 1-phosphate. UDP-glucose + alpha-D-Galactose 1-phosphate <=> D-Glucose 1-phosphate + UDP-alpha-D-galactose (R00955, EC 2.7.7.12). Catalysed by UDPglucose--hexose-1-phosphate uridylyltransferase: galT (FCN77_06765).
4) UDP-alpha-D-galactose <=> UDP-glucose. UDP-glucose <=> UDP-alpha-D-galactose (R00291, EC 5.1.3.2). Catalysed by UDP-glucose 4-epimerase: galE (FCN77_18030).

## Reaction sequence 33 (genes listed for only part of it)
1) 3-Phospho-D-glycerate <=> 3-Phosphonooxypyruvate. Reaction R01513.
2) 3-Phosphonooxypyruvate <=> O-Phospho-L-serine. O-Phospho-L-serine + 2-Oxoglutarate <=> 3-Phosphonooxypyruvate + L-Glutamate (R04173, EC 2.6.1.52). Catalysed by phosphoserine aminotransferase: FCN77_04430.
3) O-Phospho-L-serine <=> L-Serine. O-Phospho-L-serine + H2O <=> L-Serine + Orthophosphate (R00582, EC 3.1.3.3). Catalysed by phosphoserine phosphatase: serB (FCN77_13915).

## Reaction sequence 34 (genes listed for only part of it)
1) Catechol <=> cis,cis-Muconate. Catechol + Oxygen <=> cis,cis-Muconate (R00817, EC 1.13.11.1). Catalysed by catechol 1,2-dioxygenase: catA (FCN77_09760), catA (FCN77_12630).
2) cis,cis-Muconate <=> (S)-5-Oxo-2,5-dihydrofuran-2-acetate. Reaction R06989.
3) (S)-5-Oxo-2,5-dihydrofuran-2-acetate <=> 2-Oxo-2,3-dihydrofuran-5-acetate (R06990, EC 5.3.3.4). Catalysed by muconolactone D-isomerase: catC (FCN77_09765), catC (FCN77_12635).
4) 2-Oxo-2,3-dihydrofuran-5-acetate <=> 3-Oxoadipate. Reaction R02991.

## Reaction sequence 35 (genes listed for only part of it)
1) Carbamoyl phosphate + L-Ornithine <=> L-Citrulline. Carbamoyl phosphate + L-Ornithine <=> Orthophosphate + L-Citrulline (R01398, EC 2.1.3.3). Catalysed by ornithine carbamoyltransferase: argF (FCN77_08460).
2) L-Citrulline + L-Aspartate <=> N-(L-Arginino)succinate. Reaction R01954.
3) N-(L-Arginino)succinate <=> L-Arginine + Fumarate. N-(L-Arginino)succinate <=> Fumarate + L-Arginine (R01086, EC 4.3.2.1). Catalysed by argininosuccinate lyase: argH (FCN77_08475).

## Further reactions
trans-Hexadec-2-enoyl-CoA <=> (S)-3-Hydroxyhexadecanoyl-CoA. (S)-3-Hydroxyhexadecanoyl-CoA <=> trans-Hexadec-2-enoyl-CoA + H2O (R04738, EC 4.2.1.17). Catalysed by enoyl-CoA hydratase: FCN77_02690.
trans-Tetradec-2-enoyl-CoA <=> (S)-3-Hydroxytetradecanoyl-CoA. (S)-3-Hydroxytetradecanoyl-CoA <=> trans-Tetradec-2-enoyl-CoA + H2O (R04740, EC 4.2.1.17). Catalysed by enoyl-CoA hydratase: FCN77_02690.
2-trans-Dodecenoyl-CoA <=> (S)-3-Hydroxydodecanoyl-CoA. (S)-3-Hydroxydodecanoyl-CoA <=> 2-trans-Dodecenoyl-CoA + H2O (R04170, EC 4.2.1.17). Catalysed by enoyl-CoA hydratase: FCN77_02690.
trans-Dec-2-enoyl-CoA <=> (S)-Hydroxydecanoyl-CoA. (S)-Hydroxydecanoyl-CoA <=> trans-Dec-2-enoyl-CoA + H2O (R04744, EC 4.2.1.17). Catalysed by enoyl-CoA hydratase: FCN77_02690.
trans-Oct-2-enoyl-CoA <=> (S)-3-Hydroxyoctanoyl-CoA. (S)-3-Hydroxyoctanoyl-CoA <=> trans-Oct-2-enoyl-CoA + H2O (R04746, EC 4.2.1.17). Catalysed by enoyl-CoA hydratase: FCN77_02690.
trans-Hex-2-enoyl-CoA <=> (S)-Hydroxyhexanoyl-CoA. (S)-Hydroxyhexanoyl-CoA <=> trans-Hex-2-enoyl-CoA + H2O (R04749, EC 4.2.1.17). Catalysed by enoyl-CoA hydratase: FCN77_02690.
Crotonoyl-CoA <=> (S)-3-Hydroxybutanoyl-CoA. (S)-3-Hydroxybutanoyl-CoA <=> Crotonoyl-CoA + H2O (R03026, EC 4.2.1.17). Catalysed by enoyl-CoA hydratase: FCN77_02690.
Acetyl-CoA <=> Malonyl-CoA. ATP + Acetyl-CoA + HCO3- <=> ADP + Orthophosphate + Malonyl-CoA (R00742, EC 6.4.1.2). Catalysed by acetyl-CoA carboxylase biotin carboxyl carrier protein: FCN77_11330; acetyl-CoA/propionyl-CoA/long-chain acyl-CoA carboxylase, biotin carboxylase, biotin carboxyl carrier protein: FCN77_00510.
3-Hydroxypropionyl-CoA <=> Propenoyl-CoA. 3-Hydroxypropionyl-CoA <=> Propenoyl-CoA + H2O (R03045, EC 4.2.1.17). Catalysed by enoyl-CoA hydratase: FCN77_02690.
Propanoyl-CoA <=> (S)-Methylmalonyl-CoA. ATP + Propanoyl-CoA + HCO3- <=> ADP + Orthophosphate + (S)-Methylmalonyl-CoA (R01859, EC 6.4.1.3). Catalysed by acetyl-CoA/propionyl-CoA/long-chain acyl-CoA carboxylase, biotin carboxylase, biotin carboxyl carrier protein: FCN77_00510.
Pyruvate <=> Phosphoenolpyruvate. ATP + Pyruvate + H2O <=> AMP + Phosphoenolpyruvate + Orthophosphate (R00199, EC 2.7.9.2). Catalysed by pyruvate, water dikinase: ppsA (FCN77_01835), ppsA (FCN77_12335).
Phosphoenolpyruvate <=> Oxaloacetate. Orthophosphate + Oxaloacetate <=> H2O + Phosphoenolpyruvate + CO2 (R00345, EC 4.1.1.31). Catalysed by phosphoenolpyruvate carboxylase: FCN77_03505.
2-Oxoglutarate <=> L-Glutamate. L-Glutamate + NADP+ + H2O <=> 2-Oxoglutarate + Ammonia + NADPH + H+ (R00248, EC 1.4.1.13). Catalysed by glutamate synthase (NADPH) large chain: gltB (FCN77_09445).
D-Erythrose 4-phosphate + Glycerone phosphate <=> Sedoheptulose 1,7-bisphosphate. Sedoheptulose 1,7-bisphosphate <=> Glycerone phosphate + D-Erythrose 4-phosphate (R01829, EC 4.1.2.13). Catalysed by fructose-bisphosphate aldolase, class II: fbaA.
7,8-Dihydroneopterin <=> 6-(Hydroxymethyl)-7,8-dihydropterin. 7,8-Dihydroneopterin <=> Glycolaldehyde + 6-(Hydroxymethyl)-7,8-dihydropterin (R03504, EC 4.1.2.25). Catalysed by 7,8-dihydroneopterin aldolase/epimerase/oxygenase: folB (FCN77_00845).
6-(Hydroxymethyl)-7,8-dihydropterin <=> 6-Hydroxymethyl-7,8-dihydropterin diphosphate. ATP + 6-(Hydroxymethyl)-7,8-dihydropterin <=> AMP + 6-Hydroxymethyl-7,8-dihydropterin diphosphate (R03503, EC 2.7.6.3). Catalysed by 2-amino-4-hydroxy-6-hydroxymethyldihydropteridine diphosphokinase: folK (FCN77_00850).
6-(Hydroxymethyl)-7,8-dihydropterin <=> Dihydropteroate. 6-(Hydroxymethyl)-7,8-dihydropterin + 4-Aminobenzoate <=> Dihydropteroate + H2O (R03066, EC 2.5.1.15). Catalysed by dihydropteroate synthase: folP (FCN77_00840).
6-Hydroxymethyl-7,8-dihydropterin diphosphate <=> Dihydropteroate. 6-Hydroxymethyl-7,8-dihydropterin diphosphate + 4-Aminobenzoate <=> Diphosphate + Dihydropteroate (R03067, EC 2.5.1.15). Catalysed by dihydropteroate synthase: folP.
Phosphoenolpyruvate <=> Pyruvate. ATP + Pyruvate <=> ADP + Phosphoenolpyruvate (R00200, EC 2.7.1.40). Catalysed by pyruvate kinase: pyk (FCN77_09455).
5-Aminopentanoate <=> 5-Oxopentanoate. 5-Aminopentanoate + 2-Oxoglutarate <=> 5-Oxopentanoate + L-Glutamate (R02274, EC 2.6.1.48). Catalysed by 4-aminobutyrate aminotransferase / (S)-3-amino-2-methylpropionate transaminase / 5-aminovalerate transaminase: gabT.
5-Oxopentanoate <=> Glutarate. 5-Oxopentanoate + NAD+ + H2O <=> Glutarate + NADH + H+ (R02401, EC 1.2.1.20). Catalysed by succinate-semialdehyde dehydrogenase / glutarate-semialdehyde dehydrogenase: FCN77_10155.
(S)-2-Hydroxyglutarate <=> 2-Oxoglutarate. (S)-2-Hydroxyglutarate + Quinone <=> 2-Oxoglutarate + Hydroquinone (R12217, EC 1.1.5.13). Catalysed by (S)-2-hydroxyglutarate dehydrogenase: lhgO (FCN77_14080).
Glutaryl-CoA <=> Crotonoyl-CoA. Glutaryl-CoA + Electron-transferring flavoprotein <=> Crotonoyl-CoA + Reduced electron-transferring flavoprotein + CO2 (R02488, EC 1.3.8.6). Catalysed by glutaryl-CoA dehydrogenase: FCN77_24125.
Isochorismate <=> 2-Succinyl-5-enolpyruvyl-6-hydroxy-3-cyclohexene-1-carboxylate. Isochorismate + 2-Oxoglutarate <=> 2-Succinyl-5-enolpyruvyl-6-hydroxy-3-cyclohexene-1-carboxylate + CO2 (R08165, EC 2.2.1.9). Catalysed by 2-succinyl-5-enolpyruvyl-6-hydroxy-3-cyclohexene-1-carboxylate synthase: menD (FCN77_19780).
L-2-Aminoadipate <=> 2-Oxoadipate. L-2-Aminoadipate + 2-Oxoglutarate <=> 2-Oxoadipate + L-Glutamate (R01939, EC 2.6.1.39). Catalysed by 2-aminoadipate transaminase: FCN77_25070.
Phosphoribosyl-AMP <=> 5-(5-Phospho-D-ribosylaminoformimino)-1-(5-phosphoribosyl)-imidazole-4-carboxamide. Phosphoribosyl-AMP + H2O <=> 5-(5-Phospho-D-ribosylaminoformimino)-1-(5-phosphoribosyl)-imidazole-4-carboxamide (R04037, EC 3.5.4.19). Catalysed by phosphoribosyl-AMP cyclohydrolase: hisI (FCN77_09405).
N-(5'-Phospho-D-1'-ribulosylformimino)-5-amino-1-(5''-phospho-D-ribosyl)-4-imidazolecarboxamide <=> D-erythro-1-(Imidazol-4-yl)glycerol 3-phosphate. N-(5'-Phospho-D-1'-ribulosylformimino)-5-amino-1-(5''-phospho-D-ribosyl)-4-imidazolecarboxamide + L-Glutamine <=> D-erythro-1-(Imidazol-4-yl)glycerol 3-phosphate + 1-(5'-Phosphoribosyl)-5-amino-4-imidazolecarboxamide + L-Glutamate (R04558, EC 4.3.2.10). Catalysed by imidazole glycerol-phosphate synthase subunit HisF: hisF (FCN77_09395).
D-erythro-1-(Imidazol-4-yl)glycerol 3-phosphate <=> 3-(Imidazol-4-yl)-2-oxopropyl phosphate. D-erythro-1-(Imidazol-4-yl)glycerol 3-phosphate <=> 3-(Imidazol-4-yl)-2-oxopropyl phosphate + H2O (R03457, EC 4.2.1.19). Catalysed by imidazoleglycerol-phosphate dehydratase: hisB (FCN77_08310).
L-Histidinol phosphate <=> L-Histidinol. L-Histidinol phosphate + H2O <=> L-Histidinol + Orthophosphate (R03013, EC 3.1.3.15). Catalysed by histidinol-phosphatase: hisN (FCN77_17240).
L-Histidinol <=> L-Histidinal. L-Histidinol + NAD+ <=> L-Histidinal + NADH + H+ (R03012, EC 1.1.1.23). Catalysed by histidinol dehydrogenase: hisD (FCN77_08900).
L-Histidinal <=> L-Histidine. L-Histidinal + H2O + NAD+ <=> L-Histidine + NADH + H+ (R01163, EC 1.1.1.23). Catalysed by histidinol dehydrogenase: hisD.
Glycine <=> L-Serine. 5,10-Methylenetetrahydrofolate + Glycine + H2O <=> Tetrahydrofolate + L-Serine (R00945, EC 2.1.2.1). Catalysed by glycine hydroxymethyltransferase: FCN77_22565.
D-Glycerate <=> 2-Phospho-D-glycerate. D-Glycerate + ATP <=> 2-Phospho-D-glycerate + ADP (R08572, EC 2.7.1.165). Catalysed by glycerate 2-kinase: FCN77_00655.
Protoporphyrinogen IX <=> Protoporphyrin. Protoporphyrinogen IX + 3 Oxygen <=> Protoporphyrin + 3 Hydrogen peroxide (R03222, EC 1.3.3.4). Catalysed by protoporphyrinogen/coproporphyrinogen III oxidase: hemG (FCN77_17825).
Glycolate + Oxygen <=> Glyoxylate + Hydrogen peroxide (R00475, EC 1.1.3.15). Catalysed by glycolate dehydrogenase FAD-linked subunit: FCN77_04180.
Glyoxylate + L-Glutamate <=> 2-Oxoglutarate + Glycine. Glycine + 2-Oxoglutarate <=> Glyoxylate + L-Glutamate (R00372, EC 2.6.1.-). Catalysed by 2-aminoadipate transaminase: FCN77_25070.
Glyoxylate <=> Glycine. L-Alanine + Glyoxylate <=> Pyruvate + Glycine (R00369, EC 2.6.1.-). Catalysed by 2-aminoadipate transaminase: FCN77_25070.
Guanosine <=> alpha-D-Ribose 1-phosphate. Guanosine + Orthophosphate <=> Guanine + alpha-D-Ribose 1-phosphate (R02147, EC 2.4.2.1). Catalysed by purine-nucleoside phosphorylase: FCN77_07285.
2,5-Diamino-6-(5-phospho-D-ribosylamino)pyrimidin-4(3H)-one <=> 5-Amino-6-(5'-phosphoribosylamino)uracil. 2,5-Diamino-6-(5-phospho-D-ribosylamino)pyrimidin-4(3H)-one + H2O <=> 5-Amino-6-(5'-phosphoribosylamino)uracil + Ammonia (R03459, EC 3.5.4.26). Catalysed by diaminohydroxyphosphoribosylaminopyrimidine deaminase / 5-amino-6-(5-phosphoribosylamino)uracil reductase: ribD (FCN77_09360).
5-Amino-6-(5'-phosphoribosylamino)uracil <=> 5-Amino-6-(5'-phospho-D-ribitylamino)uracil. 5-Amino-6-(5'-phospho-D-ribitylamino)uracil + NADP+ <=> 5-Amino-6-(5'-phosphoribosylamino)uracil + NADPH + H+ (R03458, EC 1.1.1.193). Catalysed by diaminohydroxyphosphoribosylaminopyrimidine deaminase / 5-amino-6-(5-phosphoribosylamino)uracil reductase: ribD.
D-Ribulose 5-phosphate <=> L-3,4-Dihydroxybutan-2-one 4-phosphate. D-Ribulose 5-phosphate <=> L-3,4-Dihydroxybutan-2-one 4-phosphate + Formate (R07281, EC 4.1.99.12). Catalysed by 3,4-dihydroxy 2-butanone 4-phosphate synthase: ribB (FCN77_09370).
meso-2,6-Diaminoheptanedioate <=> L-Lysine. meso-2,6-Diaminoheptanedioate <=> L-Lysine + CO2 (R00451, EC 4.1.1.20). Catalysed by diaminopimelate decarboxylase: lysA (FCN77_17070).
2,3,4,5-Tetrahydrodipicolinate <=> N-Succinyl-2-L-amino-6-oxoheptanedioate. Succinyl-CoA + 2,3,4,5-Tetrahydrodipicolinate + H2O <=> CoA + N-Succinyl-2-L-amino-6-oxoheptanedioate (R04365, EC 2.3.1.117). Catalysed by 2,3,4,5-tetrahydropyridine-2,6-dicarboxylate N-succinyltransferase: dapD (FCN77_18010).
O-Succinyl-L-homoserine <=> L-Cystathionine. O-Succinyl-L-homoserine + L-Cysteine <=> L-Cystathionine + Succinate (R03260, EC 2.5.1.48). Catalysed by cystathionine gamma-synthase: FCN77_19445.
L-Homocysteine <=> L-Methionine. 5-Methyltetrahydropteroyltri-L-glutamate + L-Homocysteine <=> Tetrahydropteroyltri-L-glutamate + L-Methionine (R04405, EC 2.1.1.14). Catalysed by 5-methyltetrahydropteroyltriglutamate--homocysteine methyltransferase: metE (FCN77_15625).
Phenylacetic acid <=> Phenylacetyl-CoA. ATP + Phenylacetic acid + CoA <=> AMP + Diphosphate + Phenylacetyl-CoA (R02539, EC 6.2.1.30). Catalysed by phenylacetate-CoA ligase: paaF (FCN77_20695).
Phenylacetyl-CoA <=> 2-(1,2-Epoxy-1,2-dihydrophenyl)acetyl-CoA. Phenylacetyl-CoA + Oxygen + NADPH + H+ <=> 2-(1,2-Epoxy-1,2-dihydrophenyl)acetyl-CoA + H2O + NADP+ (R09838, EC 1.14.13.149). Catalysed by ring-1,2-phenylacetyl-CoA epoxidase subunit PaaA: paaA (FCN77_20300); ring-1,2-phenylacetyl-CoA epoxidase subunit PaaC: paaC (FCN77_20290); ring-1,2-phenylacetyl-CoA epoxidase subunit PaaD: paaJ (FCN77_20285); ring-1,2-phenylacetyl-CoA epoxidase subunit PaaE: paaK (FCN77_20280).
2-Oxepin-2(3H)-ylideneacetyl-CoA <=> 3-Oxo-5,6-dehydrosuberyl-CoA semialdehyde. 2-Oxepin-2(3H)-ylideneacetyl-CoA + H2O <=> 3-Oxo-5,6-dehydrosuberyl-CoA semialdehyde (R09836, EC 3.3.2.12). Catalysed by oxepin-CoA hydrolase / 3-oxo-5,6-dehydrosuberyl-CoA semialdehyde dehydrogenase: paaZ (FCN77_20715).
3-Oxo-5,6-dehydrosuberyl-CoA semialdehyde <=> 3-Oxo-5,6-dehydrosuberyl-CoA. 3-Oxo-5,6-dehydrosuberyl-CoA semialdehyde + NADP+ + H2O <=> 3-Oxo-5,6-dehydrosuberyl-CoA + NADPH + H+ (R09820, EC 1.2.1.91). Catalysed by oxepin-CoA hydrolase / 3-oxo-5,6-dehydrosuberyl-CoA semialdehyde dehydrogenase: paaZ.
5-Carboxy-2-pentenoyl-CoA <=> (3S)-3-Hydroxyadipyl-CoA. 5-Carboxy-2-pentenoyl-CoA + H2O <=> (3S)-3-Hydroxyadipyl-CoA (R06942, EC 4.2.1.17). Catalysed by enoyl-CoA hydratase: FCN77_02690.
3,4-Dihydroxy-L-phenylalanine <=> 4,5-seco-Dopa. 3,4-Dihydroxy-L-phenylalanine + Oxygen <=> 4,5-seco-Dopa (R08836, EC 1.13.11.-). Catalysed by 4,5-DOPA dioxygenase extradiol: FCN77_01120.
Coproporphyrinogen III <=> Coproporphyrin III. Coproporphyrinogen III + 3 Oxygen <=> Coproporphyrin III + 3 Hydrogen peroxide (R04178, EC 1.3.3.15). Catalysed by protoporphyrinogen/coproporphyrinogen III oxidase: hemG.
L-Tryptophan <=> L-Formylkynurenine. L-Tryptophan + Oxygen <=> L-Formylkynurenine (R00678, EC 1.13.11.11). Catalysed by tryptophan 2,3-dioxygenase: kynA (FCN77_08095).
3-Hydroxy-L-kynurenine <=> 3-Hydroxyanthranilate. 3-Hydroxy-L-kynurenine + H2O <=> 3-Hydroxyanthranilate + L-Alanine (R02668, EC 3.7.1.3). Catalysed by kynureninase: kynU (FCN77_08100).
Glycine <=> Iminoglycine. Glycine + Oxygen <=> Iminoglycine + Hydrogen peroxide (R07463, EC 1.4.3.19). Catalysed by glycine oxidase: thiO (FCN77_17880).
[Dihydrolipoyllysine-residue (2-methylpropanoyl)transferase] S-(3-methylbutanoyl)dihydrolipoyllysine <=> 3-Methylbutanoyl-CoA + Enzyme N6-(dihydrolipoyl)lysine. 3-Methylbutanoyl-CoA + Enzyme N6-(dihydrolipoyl)lysine <=> CoA + [Dihydrolipoyllysine-residue (2-methylpropanoyl)transferase] S-(3-methylbutanoyl)dihydrolipoyllysine (R04097, EC 2.3.1.168). Catalysed by 2-oxoisovalerate dehydrogenase E2 component (dihydrolipoyl transacylase): FCN77_10710.
D-Glyceraldehyde 3-phosphate + Pyruvate <=> 1-Deoxy-D-xylulose 5-phosphate. Pyruvate + D-Glyceraldehyde 3-phosphate <=> 1-Deoxy-D-xylulose 5-phosphate + CO2 (R05636, EC 2.2.1.7). Catalysed by 1-deoxy-D-xylulose-5-phosphate synthase: dxs (FCN77_09185).
2-C-Methyl-D-erythritol 4-phosphate <=> 4-(Cytidine 5'-diphospho)-2-C-methyl-D-erythritol. 2-C-Methyl-D-erythritol 4-phosphate + CTP <=> 4-(Cytidine 5'-diphospho)-2-C-methyl-D-erythritol + Diphosphate (R05633, EC 2.7.7.60). Catalysed by 2-C-methyl-D-erythritol 4-phosphate cytidylyltransferase: ispD (FCN77_04085).
2-C-Methyl-D-erythritol 2,4-cyclodiphosphate <=> 1-Hydroxy-2-methyl-2-butenyl 4-diphosphate. 2-C-Methyl-D-erythritol 2,4-cyclodiphosphate + 2 Reduced ferredoxin <=> 1-Hydroxy-2-methyl-2-butenyl 4-diphosphate + H2O + 2 Oxidized ferredoxin (R08689, EC 1.17.7.1). Catalysed by (E)-4-hydroxy-3-methylbut-2-enyl-diphosphate synthase: ispG (FCN77_07970).
2-C-Methyl-D-erythritol 2,4-cyclodiphosphate <=> 1-Hydroxy-2-methyl-2-butenyl 4-diphosphate. 1-Hydroxy-2-methyl-2-butenyl 4-diphosphate + H2O + Oxidized flavodoxin <=> 2-C-Methyl-D-erythritol 2,4-cyclodiphosphate + Reduced flavodoxin (R10859, EC 1.17.7.3). Catalysed by (E)-4-hydroxy-3-methylbut-2-enyl-diphosphate synthase: ispG.
Oxaloacetate <=> L-Aspartate. L-Aspartate + 2-Oxoglutarate <=> Oxaloacetate + L-Glutamate (R00355, EC 2.6.1.1). Catalysed by aspartate aminotransferase: FCN77_19130.
3-Methyl-2-oxobutanoic acid <=> 2-Dehydropantoate. 5,10-Methylenetetrahydrofolate + 3-Methyl-2-oxobutanoic acid + H2O <=> Tetrahydrofolate + 2-Dehydropantoate (R01226, EC 2.1.2.11). Catalysed by 3-methyl-2-oxobutanoate hydroxymethyltransferase: panB (FCN77_08930).
Acetate <=> Acetyl phosphate. ATP + Acetate <=> ADP + Acetyl phosphate (R00315, EC 2.7.2.1). Catalysed by acetate kinase: FCN77_20660.
Acetate <=> Acetyl-CoA. ATP + Acetate + CoA <=> AMP + Diphosphate + Acetyl-CoA (R00235, EC 6.2.1.1). Catalysed by acetyl-CoA synthetase: acs (FCN77_21355).
D-Glucose 1-phosphate <=> UDP-glucose. UTP + D-Glucose 1-phosphate <=> Diphosphate + UDP-glucose (R00289, EC 2.7.7.9). Catalysed by UTP--glucose-1-phosphate uridylyltransferase: galU (FCN77_18450), galU (FCN77_20265).
2-Oxo-3-hydroxy-4-phosphobutanoate <=> O-Phospho-4-hydroxy-L-threonine. O-Phospho-4-hydroxy-L-threonine + 2-Oxoglutarate <=> 2-Oxo-3-hydroxy-4-phosphobutanoate + L-Glutamate (R05085, EC 2.6.1.52). Catalysed by phosphoserine aminotransferase: FCN77_04430.
2-Dehydro-3-deoxy-6-phospho-D-gluconate <=> D-Glyceraldehyde 3-phosphate + Pyruvate (R05605, EC 4.1.2.14). Catalysed by 2-dehydro-3-deoxyphosphogluconate aldolase / (4S)-4-hydroxy-2-oxoglutarate aldolase: eda (FCN77_12450), eda (FCN77_23040).
Inosine <=> Hypoxanthine. Inosine + Orthophosphate <=> Hypoxanthine + alpha-D-Ribose 1-phosphate (R01863, EC 2.4.2.1). Catalysed by purine-nucleoside phosphorylase: FCN77_07285.
L-Glutamine <=> Carbamoyl phosphate. 2 ATP + L-Glutamine + HCO3- + H2O <=> 2 ADP + Orthophosphate + L-Glutamate + Carbamoyl phosphate (R00575, EC 6.3.5.5). Catalysed by carbamoyl-phosphate synthase small subunit: carA (FCN77_14955).
N-Carbamoyl-L-aspartate <=> (S)-Dihydroorotate. (S)-Dihydroorotate + H2O <=> N-Carbamoyl-L-aspartate (R01993, EC 3.5.2.3). Catalysed by dihydroorotase: FCN77_20390.
(S)-Dihydroorotate <=> Orotate. (S)-Dihydroorotate + NAD+ <=> Orotate + H+ + NADH (R01869, EC 1.3.1.14). Catalysed by dihydroorotate dehydrogenase electron transfer subunit: FCN77_20395.
Orotidine 5'-phosphate <=> UMP. Orotidine 5'-phosphate <=> UMP + CO2 (R00965, EC 4.1.1.23). Catalysed by orotidine-5'-phosphate decarboxylase: pyrF (FCN77_14945).
L-Histidine <=> Urocanate. L-Histidine <=> Urocanate + Ammonia (R01168, EC 4.3.1.3). Catalysed by histidine ammonia-lyase: FCN77_12880.
N-Formimino-L-glutamate <=> L-Glutamate. N-Formimino-L-glutamate + H2O <=> L-Glutamate + Formamide (R02285, EC 3.5.3.8). Catalysed by formiminoglutamase: hutG (FCN77_02120).
Urate <=> 5-Hydroxyisourate. Urate + Oxygen + H2O <=> 5-Hydroxyisourate + Hydrogen peroxide (R02106, EC 1.7.3.3). Catalysed by urate oxidase: pucL (FCN77_21600).
5-Hydroxyisourate <=> 5-Hydroxy-2-oxo-4-ureido-2,5-dihydro-1H-imidazole-5-carboxylate. 5-Hydroxyisourate + H2O <=> 5-Hydroxy-2-oxo-4-ureido-2,5-dihydro-1H-imidazole-5-carboxylate (R06601, EC 3.5.2.17). Catalysed by 5-hydroxyisourate hydrolase: uraH (FCN77_23535).
(S)-Allantoin <=> Allantoate. (S)-Allantoin + H2O <=> Allantoate (R02425, EC 3.5.2.5). Catalysed by allantoinase: allB (FCN77_22860).
Very-long-chain acyl-CoA <=> Very-long-chain alpha-carboxyacyl-CoA. ATP + Very-long-chain acyl-CoA + HCO3- <=> ADP + Orthophosphate + Very-long-chain alpha-carboxyacyl-CoA (R13256, EC 6.4.1.-). Catalysed by acetyl-CoA/propionyl-CoA/long-chain acyl-CoA carboxylase, biotin carboxylase, biotin carboxyl carrier protein: FCN77_00510.
N-(5-Phospho-D-ribosyl)anthranilate <=> 1-(2-Carboxyphenylamino)-1-deoxy-D-ribulose 5-phosphate (R03509, EC 5.3.1.24). Catalysed by phosphoribosylanthranilate isomerase: FCN77_23680.
1-(2-Carboxyphenylamino)-1-deoxy-D-ribulose 5-phosphate <=> Indoleglycerol phosphate. 1-(2-Carboxyphenylamino)-1-deoxy-D-ribulose 5-phosphate <=> Indoleglycerol phosphate + CO2 + H2O (R03508, EC 4.1.1.48). Catalysed by indole-3-glycerol phosphate synthase: trpC (FCN77_09425).
D-Glucuronate <=> D-Fructuronate (R01482, EC 5.3.1.12). Catalysed by glucuronate isomerase: uxaC (FCN77_02930).
L-Tyrosine <=> 3-(4-Hydroxyphenyl)pyruvate. L-Tyrosine + 2-Oxoglutarate <=> 3-(4-Hydroxyphenyl)pyruvate + L-Glutamate (R00734, EC 2.6.1.1). Catalysed by aspartate aminotransferase: FCN77_19130.
L-Aspartate <=> beta-Alanine. L-Aspartate <=> beta-Alanine + CO2 (R00489, EC 4.1.1.15). Catalysed by glutamate decarboxylase: FCN77_00980.
(R)-Pantoate + beta-Alanine <=> Pantothenate. ATP + (R)-Pantoate + beta-Alanine <=> AMP + Diphosphate + Pantothenate (R02473, EC 6.3.2.1). Catalysed by pantoate--beta-alanine ligase: FCN77_00875.
Reduced FMN <=> FMN. Reduced FMN + NAD+ <=> FMN + NADH + H+ (R05705, EC 1.5.1.36). Catalysed by flavin reductase (NADH): hpaC (FCN77_09790), FCN77_23145.
2-Hydroxy-5-carboxymethylmuconate semialdehyde <=> 5-Carboxymethyl-2-hydroxymuconate. 2-Hydroxy-5-carboxymethylmuconate semialdehyde + NAD+ + H2O <=> 5-Carboxymethyl-2-hydroxymuconate + NADH + H+ (R04418, EC 1.2.1.60). Catalysed by 5-carboxymethyl-2-hydroxymuconic-semialdehyde dehydrogenase: hpaE (FCN77_10445), hpaE (FCN77_22215).
D-Galacturonate <=> D-Tagaturonate (R01983, EC 5.3.1.12). Catalysed by glucuronate isomerase: uxaC.
GTP <=> (8S)-3',8-Cyclo-7,8-dihydroguanosine 5'-triphosphate. GTP + S-Adenosyl-L-methionine + Reduced acceptor <=> (8S)-3',8-Cyclo-7,8-dihydroguanosine 5'-triphosphate + 5'-Deoxyadenosine + L-Methionine + Acceptor (R09394, EC 4.1.99.22). Catalysed by GTP 3',8-cyclase: moaA (FCN77_08155).
(8S)-3',8-Cyclo-7,8-dihydroguanosine 5'-triphosphate <=> Precursor Z. (8S)-3',8-Cyclo-7,8-dihydroguanosine 5'-triphosphate + H2O <=> Precursor Z + Diphosphate (R11372, EC 4.6.1.17). Catalysed by cyclic pyranopterin monophosphate synthase: moaC (FCN77_08180).
Adenylated molybdopterin <=> Molybdoenzyme molybdenum cofactor. Adenylated molybdopterin + Molybdate <=> Molybdoenzyme molybdenum cofactor + AMP + H2O (R09735, EC 2.10.1.1). Catalysed by molybdopterin molybdotransferase: FCN77_04470.
Sarcosine <=> Glycine. Sarcosine + H2O + Oxygen <=> Glycine + Formaldehyde + Hydrogen peroxide (R00610, EC 1.5.3.1). Catalysed by sarcosine oxidase: FCN77_00410.
8-Amino-7-(carboxyamino)nonanoate <=> Dethiobiotin. 8-Amino-7-(carboxyamino)nonanoate + ATP <=> Dethiobiotin + ADP + Orthophosphate (R12934, EC 6.3.3.3). Catalysed by dethiobiotin synthetase: bioD.
Glycolipid 4 <=> Glycolipid 5. UDP-alpha-D-galactofuranose + Glycolipid 4 <=> UDP + Glycolipid 5 (R12080, EC 2.4.1.288). Catalysed by galactofuranosylgalactofuranosylrhamnosyl-N-acetylglucosaminyl-diphospho-decaprenol beta-1,5/1,6-galactofuranosyltransferase: FCN77_17425.
UDP <=> UTP. ATP + UDP <=> ADP + UTP (R00156, EC 2.7.4.6). Catalysed by nucleoside-diphosphate kinase: FCN77_15780.
CTP <=> CDP. ATP + CDP <=> ADP + CTP (R00570, EC 2.7.4.6). Catalysed by nucleoside-diphosphate kinase: FCN77_15780.
D-arabino-Hex-3-ulose 6-phosphate <=> D-Fructose 6-phosphate (R05339, EC 5.3.1.27). Catalysed by 6-phospho-3-hexuloisomerase: hxlB (FCN77_23375).
(S)-1-Pyrroline-5-carboxylate <=> L-Proline. L-Proline + NADP+ <=> (S)-1-Pyrroline-5-carboxylate + NADPH + H+ (R01251, EC 1.5.1.2). Catalysed by pyrroline-5-carboxylate reductase: proC (FCN77_21200).
Sulfate <=> Adenylyl sulfate. ATP + Sulfate <=> Diphosphate + Adenylyl sulfate (R00529, EC 2.7.7.4). Catalysed by sulfate adenylyltransferase subunit 2: cysD (FCN77_19710).
(S)-1-Pyrroline-5-carboxylate <=> L-Proline. L-Proline + NAD+ <=> (S)-1-Pyrroline-5-carboxylate + NADH + H+ (R01248, EC 1.5.1.2). Catalysed by pyrroline-5-carboxylate reductase: proC.
Phenylpyruvate <=> L-Phenylalanine. L-Phenylalanine + 2-Oxoglutarate <=> Phenylpyruvate + L-Glutamate (R00694, EC 2.6.1.1). Catalysed by aspartate aminotransferase: FCN77_19130.
O-Acetyl-L-serine + Hydrogen sulfide <=> L-Cysteine. O-Acetyl-L-serine + Hydrogen sulfide <=> L-Cysteine + Acetate (R00897, EC 2.5.1.47). Catalysed by cysteine synthase: cysK (FCN77_16075).
Choline <=> Betaine aldehyde. Choline + Acceptor <=> Betaine aldehyde + Reduced acceptor (R01025, EC 1.1.99.1). Catalysed by choline dehydrogenase: betA (FCN77_23420).
Nitrate <=> Nitrite. Nitrate + Hydroquinone <=> Nitrite + Quinone + H2O (R09497, EC 1.7.5.1). Catalysed by nitrate reductase / nitrite oxidoreductase, beta subunit: narH; nitrate reductase gamma subunit: narI.
Starch <=> D-Glucose 1-phosphate. Starch + Orthophosphate <=> Amylose + D-Glucose 1-phosphate (R02111, EC 2.4.1.1). Catalysed by 4-alpha-glucanotransferase: malQ (FCN77_14065); glycogen debranching enzyme: glgX (FCN77_04115).
D-Ribose 5-phosphate + D-Glyceraldehyde 3-phosphate + L-Glutamine <=> Pyridoxal phosphate. D-Ribose 5-phosphate + D-Glyceraldehyde 3-phosphate + L-Glutamine <=> Pyridoxal phosphate + L-Glutamate + 3 H2O + Orthophosphate (R10089, EC 4.3.3.6). Catalysed by pyridoxal 5'-phosphate synthase pdxS subunit: pdxS (FCN77_15260); pyridoxal 5'-phosphate synthase pdxT subunit: pdxT (FCN77_15185).
2-Oxoadipate <=> Glutaryl-CoA. 2-Oxoadipate + CoA + NAD+ <=> Glutaryl-CoA + CO2 + NADH + H+ (R01933, EC 1.2.1.-). Catalysed by dihydrolipoyl dehydrogenase: lpdA.
Octanoic acid <=> [Lipoyl-carrier protein E2]-N6-octanoyl-L-lysine. ATP + Octanoic acid + Lipoyl-carrier protein E2 <=> [Lipoyl-carrier protein E2]-N6-octanoyl-L-lysine + AMP + Diphosphate (R12429, EC 6.3.1.20). Catalysed by lipoate---protein ligase: FCN77_13940.
Acetoacetyl-CoA <=> Acetoacetate. Succinyl-CoA + Acetoacetate <=> Succinate + Acetoacetyl-CoA (R00410, EC 2.8.3.5). Catalysed by 3-oxoacid CoA-transferase subunit B: FCN77_02865.
3-Oxopropanoate <=> beta-Alanine. beta-Alanine + 2-Oxoglutarate <=> 3-Oxopropanoate + L-Glutamate (R00908, EC 2.6.1.19, 2.6.1.55). Catalysed by 4-aminobutyrate aminotransferase / (S)-3-amino-2-methylpropionate transaminase / 5-aminovalerate transaminase: gabT; taurine---2-oxoglutarate transaminase: FCN77_03655.
Propanoyl-CoA <=> Enzyme N6-(S-propyldihydrolipoyl)lysine. Propanoyl-CoA + Enzyme N6-(dihydrolipoyl)lysine <=> CoA + Enzyme N6-(S-propyldihydrolipoyl)lysine (R10998, EC 2.3.1.168). Catalysed by 2-oxoisovalerate dehydrogenase E2 component (dihydrolipoyl transacylase): FCN77_10710.
2-Chloro-3-oxoadipate <=> 2,5-Dichloro-4-oxohex-2-enedioate. 2,5-Dichloro-4-oxohex-2-enedioate + 2 NADH + 2 H+ <=> 2-Chloro-3-oxoadipate + Hydrochloric acid + 2 NAD+ (R06848, EC 1.3.1.32). Catalysed by maleylacetate reductase: FCN77_11040.
2,5-Dichloro-4-oxohex-2-enedioate <=> 2,5-Dichloro-carboxymethylenebut-2-en-4-olide. 2,5-Dichloro-carboxymethylenebut-2-en-4-olide + H2O <=> 2,5-Dichloro-4-oxohex-2-enedioate (R06835, EC 3.1.1.45). Catalysed by carboxymethylenebutenolidase: FCN77_03425, FCN77_15405.
L-Glutamate <=> L-Glutamine. L-Glutamine + H2O <=> L-Glutamate + Ammonia (R00256, EC 3.5.1.2, 6.3.5.5). Catalysed by carbamoyl-phosphate synthase small subunit: carA; phosphoribosylformylglycinamidine synthase subunit PurQ / glutaminase: purQ.
L-Glutamate <=> D-Glutamate (R00260, EC 5.1.1.3). Catalysed by glutamate racemase: FCN77_16855.
2-Oxoglutarate <=> L-Glutamate. 2 L-Glutamate + NADP+ <=> L-Glutamine + 2-Oxoglutarate + NADPH + H+ (R00114, EC 1.4.1.13). Catalysed by glutamate synthase (NADPH) large chain: gltB.
2-Oxoglutarate <=> L-Glutamate. L-Glutamate + NAD+ + H2O <=> 2-Oxoglutarate + Ammonia + NADH + H+ (R00243, EC 1.4.1.2). Catalysed by glutamate dehydrogenase: FCN77_09955.
Glyoxylate <=> 2-Hydroxy-3-oxopropanoate. 2 Glyoxylate <=> 2-Hydroxy-3-oxopropanoate + CO2 (R00013, EC 4.1.1.47). Catalysed by tartronate-semialdehyde synthase: gcl (FCN77_22850).
(4R)-4-Hydroxy-2-oxoglutarate <=> L-erythro-4-Hydroxyglutamate. L-erythro-4-Hydroxyglutamate + 2-Oxoglutarate <=> (4R)-4-Hydroxy-2-oxoglutarate + L-Glutamate (R05052, EC 2.6.1.1). Catalysed by aspartate aminotransferase: FCN77_19130.
Glyoxylate <=> Glycolate. Glycolate + Acceptor <=> Glyoxylate + Reduced acceptor (R00476, EC 1.1.99.14). Catalysed by glycolate dehydrogenase FAD-linked subunit: FCN77_04180.
Hydroxypyruvate <=> 2-Hydroxy-3-oxopropanoate (R01394, EC 5.3.1.22). Catalysed by hydroxypyruvate isomerase: FCN77_22840.
Pyruvate <=> (S)-Lactate. (S)-Lactate + 2 Ferricytochrome c <=> Pyruvate + 2 Ferrocytochrome c + 2 H+ (R00196, EC 1.1.2.3). Catalysed by L-lactate dehydrogenase (cytochrome): FCN77_21170.
Acetate <=> Acetyl adenylate. ATP + Acetate <=> Diphosphate + Acetyl adenylate (R00316, EC 6.2.1.1). Catalysed by acetyl-CoA synthetase: acs.
Acetyl adenylate <=> Acetyl-CoA. Acetyl adenylate + CoA <=> AMP + Acetyl-CoA (R00236, EC 6.2.1.1). Catalysed by acetyl-CoA synthetase: acs.
Acetyl phosphate <=> Acetate. Acetyl phosphate + H2O <=> Acetate + Orthophosphate (R00317, EC 3.6.1.7). Catalysed by acylphosphatase: FCN77_05060.
Pyruvate <=> Acetyl-CoA. Pyruvate + CoA + NAD+ <=> Acetyl-CoA + CO2 + NADH + H+ (R00209, EC 1.2.1.104). Catalysed by pyruvate dehydrogenase E1 component subunit alpha: pdhA (FCN77_02970), pdhA (FCN77_18230); pyruvate dehydrogenase E1 component: aceE (FCN77_16170), aceE (FCN77_21530); dihydrolipoyl dehydrogenase: lpdA; pyruvate dehydrogenase E2 component (dihydrolipoyllysine-residue acetyltransferase): FCN77_02960.
L-Cysteate <=> 3-Sulfopyruvate. L-Cysteate + 2-Oxoglutarate <=> 3-Sulfopyruvate + L-Glutamate (R02433, EC 2.6.1.1). Catalysed by aspartate aminotransferase: FCN77_19130.
Pyruvate <=> Mercaptopyruvate. Mercaptopyruvate + Thioredoxin <=> Hydrogen sulfide + Pyruvate + Thioredoxin disulfide (R03105, EC 2.8.1.2). Catalysed by thiosulfate/3-mercaptopyruvate sulfurtransferase: FCN77_09290.
3-Sulfinylpyruvate <=> 3-Sulfino-L-alanine. 3-Sulfino-L-alanine + 2-Oxoglutarate <=> 3-Sulfinylpyruvate + L-Glutamate (R02619, EC 2.6.1.1). Catalysed by aspartate aminotransferase: FCN77_19130.
3-Sulfino-L-alanine <=> Hypotaurine. 3-Sulfino-L-alanine <=> Hypotaurine + CO2 (R02466, EC 4.1.1.15). Catalysed by glutamate decarboxylase: FCN77_00980.
Taurine <=> L-Cysteate. L-Cysteate <=> Taurine + CO2 (R01682, EC 4.1.1.15). Catalysed by glutamate decarboxylase: FCN77_00980.
Taurine <=> Sulfoacetaldehyde. Taurine + 2-Oxoglutarate <=> Sulfoacetaldehyde + L-Glutamate (R01684, EC 2.6.1.55). Catalysed by taurine---2-oxoglutarate transaminase: FCN77_03655.

Name of this pathway: Metabolic pathways - Arthrobacter sp. 24S4-2
KEGG pathway artz01100
